ModelinRefCondition_for (SystemsBioinformatics/cbmpy): Exchange and demand reactions
Organism: an organism or community that the file does not name
61 reactions.

Boundary reactions, cytosol, both ways: DNA; Cyanophycin (multi-Larginyl-poli [L--aspartic acid]) polimer (n); Growing PHB granule; N1-(alpha-D-ribosyl)-5,6-dimethylbenzimidazole.

Boundary reactions, extracellular space, both ways: Phosphate; Fe3+; potassium; Sulfate; H2O; Cu2+; Fe2+; magnesium; Bicarbonate; O2; Sodium; Mn2+; Molybdate; Nitrate; nickel; Calcium; Co2+; H+; Zinc.

Boundary reactions, extracellular space, leaves the system: L-Alanine; L-Glutamate; L-Lysine; Glycine; Ammonium; L-Malate; Succinate; Spermidine; L-Histidine; Cyanate; H2; Pyruvate; L-Leucine; Acetate; Citrate; L-Serine; L-Glutamine; butane-2,3-diol; Putrescine; L-Arginine; D-Glucose; Fumarate; L-Proline; Ethanol; Urea; D-Fructose; CO2; Carbon monoxide; Sucrose; 2-Oxoglutarate; 2-(beta-D-Glucosyl)-sn-glycerol.

Boundary reactions, cytosol, leaves the system: Glycogen; Formate; 5-Methylthio-5-deoxy-D-ribulose 1-phosphate; PHB granule; DNA 5-methylcytosine; Cyanophycin (multi-Larginyl-poli [L--aspartic acid]) polimer (n+2).

Boundary reactions, extracellular space, enters the system: Photon.